A KEGG organism pathway
Organism: Caulobacter sp. FWC26 (Prokaryotes > Bacteria > Alphaproteobacteria > Caulobacter)
Projected from a reference pathway through KEGG orthologs, so not all of it need apply to this organism.

Interactions and regulation (reference wiring, genes placed by orthology):
  Orthophosphate is linked to CSW63_21105 [phoR] (relation type not given).
  CSW63_21105 [phoR] activates phoB/CSW63_07830 [phoB] by phosphorylation.
  Potassium cation is linked to CSW63_06785 [envZ] (relation type not given).
  CSW63_06785 [envZ] activates CSW63_06795 [ompR] by phosphorylation.
  Potassium cation activates CSW63_03640 [kdpD].
  CSW63_03640 [kdpD] activates CSW63_03635 [kdpE] by phosphorylation.
  CSW63_03635 [kdpE] induces expression of kdpA, kdpB and kdpC.
  CSW63_09055 [desK] activates CSW63_09060 [desR] by phosphorylation.
  CSW63_01675 [glnD] activates CSW63_12910 [glnB].
  CSW63_12910 [glnB] activates CSW63_12075 [glnL].
  CSW63_12075 [glnL] activates CSW63_12080 [glnG] by phosphorylation.
  CSW63_12080 [glnG] induces expression of glnA/CSW63_05825 [glnA]/CSW63_05865 [glnA].
  Nitrogen is linked to CSW63_12075 [glnL] and CSW63_12085 [ntrY] (relation type not given).
  CSW63_12085 [ntrY] activates CSW63_12090 [ntrX] by phosphorylation.
  Succinate/(S)-Malate/L-Aspartate is linked to CSW63_04930 [dctB] (relation type not given).
  CSW63_04930 [dctB] activates CSW63_04925 [dctD] by phosphorylation.
  CSW63_04925 [dctD] induces expression of CSW63_04935 [dctA].
  CSW63_21375 [chvG] activates CSW63_21380 [chvI] by phosphorylation.
  The complex of CSW63_03450 [cheA]/CSW63_08915 [cheA]/CSW63_21755 [cheA] + CSW63_02760 [mcp] group (CSW63_02760 [mcp], CSW63_07160 [mcp], CSW63_07180 [mcp], CSW63_03325 [mcp], CSW63_03425 [mcp], CSW63_03435 [mcp], CSW63_16335 [mcp], CSW63_16540 [mcp], CSW63_16600 [mcp], CSW63_20830 [mcp], CSW63_21075 [mcp], CSW63_04540 [mcp], CSW63_08900 [mcp], CSW63_08905 [mcp], CSW63_13350 [mcp], CSW63_21765 [mcp], CSW63_18260 [mcp], CSW63_18820 [mcp], CSW63_01915 [mcp], CSW63_06495 [mcp], CSW63_15080 [mcp]) + CSW63_06315 [cheW] group (CSW63_06315 [cheW], CSW63_19305 [cheW], CSW63_03455 [cheW], CSW63_16535 [cheW], CSW63_08895 [cheW], CSW63_21760 [cheW], CSW63_21770 [cheW], CSW63_08910 [cheW]) activates CSW63_02705 [cheY] group (CSW63_02705 [cheY], CSW63_03445 [cheY], CSW63_03470 [cheY], CSW63_21750 [cheY], CSW63_08920 [cheY], CSW63_16160 [cheY], CSW63_13940 [cheY]) and CSW63_03465 [cheB] group (CSW63_03465 [cheB], CSW63_11565 [cheB], CSW63_08885 [cheB], CSW63_21780 [cheB]) by phosphorylation.
  CSW63_03465 [cheB] group inhibits CSW63_02760 [mcp] group by demethylation.
  CSW63_02700 [cheR] group (CSW63_02700 [cheR], CSW63_03460 [cheR], CSW63_11570 [cheR], CSW63_08890 [cheR], CSW63_21775 [cheR]) activates CSW63_02760 [mcp] group by methylation.
  CSW63_17265 [divJ] activates CSW63_08440 [pleD] and CSW63_08435 [divK] by phosphorylation.
  CSW63_08435 [divK] activates CSW63_08340 [pleC].
  CSW63_08435 [divK] indirectly inhibits CSW63_17180 [cckA].
  CSW63_17180 [cckA] activates CSW63_02710 [chpT] by phosphorylation.
  CSW63_02710 [chpT] inhibits CSW63_19510 [cpdR] by phosphorylation.
  CSW63_02710 [chpT] activates CSW63_06265 [ctrA] by phosphorylation.
  CSW63_08340 [pleC] activates CSW63_08440 [pleD] by phosphorylation.
  CSW63_08440 [pleD] is linked to 3',5'-Cyclic diGMP (relation type not given).
  Oxygen is linked to CSW63_01180 [fixL]/CSW63_19340 [fixL] (relation type not given).
  CSW63_01180 [fixL]/CSW63_19340 [fixL] activates CSW63_01195 [fixJ] group (CSW63_01195 [fixJ], CSW63_19345 [fixJ], CSW63_15125 [fixJ], CSW63_01175 [fixJ]) by phosphorylation.
  CSW63_01195 [fixJ] group induces expression of CSW63_19355 [fixK].
  CSW63_21320 [regB] activates CSW63_21325 [regA] by phosphorylation.
  CSW63_21325 [regA] induces expression of CSW63_11540 [CYC]/CSW63_09350 [CYC]/CSW63_06765 [CYC], petA, CSW63_04395 [fbcH], CSW63_04400 [CYC1]/CSW63_04395 [fbcH], ccoN, ccoO, CSW63_13330 [ccoQ], ccoP, CSW63_19320 [cydA], cydB and cydX.

Genes:
  CSW63_21105: PAS domain-containing protein [K07636; EC 2.7.13.3]
  phoB (CSW63_21080): phosphate regulon transcriptional regulatory protein PhoB [K07657]
  CSW63_07830: response regulator [K07657]
  CSW63_04000: alkaline phosphatase [K01113; EC 3.1.3.1]
  CSW63_06505: alkaline phosphatase family protein [K01113; EC 3.1.3.1]
  CSW63_10735: alkaline phosphatase [K01113; EC 3.1.3.1]
  CSW63_04305: alkaline phosphatase [K01113; EC 3.1.3.1]
  CSW63_05195: alkaline phosphatase [K01113; EC 3.1.3.1]
  CSW63_15215: phosphate ABC transporter substrate-binding protein [K02040]
  CSW63_20750: phosphatase PAP2 family protein [K09474; EC 3.1.3.2]
  CSW63_06785: HAMP domain-containing protein [K07638; EC 2.7.13.3]
  CSW63_06795: response regulator [K07659]
  CSW63_17920: Do family serine endopeptidase [K04771; EC 3.4.21.107]
  CSW63_21905: serine protease [K04771; EC 3.4.21.107]
  CSW63_01250: copper-binding protein [K07810]
  CSW63_01045: copper-binding protein [K07810]
  CSW63_01030: efflux RND transporter periplasmic adaptor subunit [K07798]
  CSW63_01240: efflux RND transporter periplasmic adaptor subunit [K07798]
  CSW63_01035: efflux RND transporter permease subunit [K07787]
  CSW63_01245: efflux RND transporter permease subunit [K07787]
  CSW63_19165: flagellin [K02406]
  CSW63_19170: flagellin [K02406]
  CSW63_13035: flagellin [K02406]
  CSW63_13045: flagellin [K02406]
  CSW63_13050: flagellin [K02406]
  motA (CSW63_19365): flagellar motor stator protein MotA [K02556]
  CSW63_03640: sensor histidine kinase KdpD [K07646; EC 2.7.13.3]
  CSW63_03635: response regulator [K07667]
  kdpA (CSW63_03655): potassium-transporting ATPase subunit KdpA [K01546]
  kdpB (CSW63_03650): K(+)-transporting ATPase subunit B [K01547; EC 7.2.2.6]
  kdpC (CSW63_03645): potassium-transporting ATPase subunit KdpC [K01548]
  CSW63_13885: heme A synthase [K02259; EC 1.17.99.9]
  dnaA (CSW63_01645): chromosomal replication initiator protein DnaA [K02313]
  CSW63_21375: HAMP domain-containing protein [K14980; EC 2.7.13.3]
  CSW63_21380: DNA-binding response regulator [K14981]
  CSW63_16290: peptidase M15 [K08641; EC 3.4.13.22]
  CSW63_17445: peptidase M15 [K07260; EC 3.4.17.14]
  CSW63_22665: CoA ester lyase [K01644; EC 4.1.3.34]
  CSW63_00605: CoA ester lyase [K01644; EC 4.1.3.34]
  CSW63_03735: nitrate reductase subunit alpha [K00370; EC 1.7.5.1, 1.7.99.-]
  narH (CSW63_03740): nitrate reductase subunit beta [K00371; EC 1.7.5.1, 1.7.99.-]
  narI (CSW63_03750): respiratory nitrate reductase subunit gamma [K00374; EC 1.7.5.1, 1.7.99.-]
  narJ (CSW63_03745): nitrate reductase molybdenum cofactor assembly chaperone [K00373]
  CSW63_11920: class A beta-lactamase-related serine hydrolase [K01467; EC 3.5.2.6]
  CSW63_09055: sensor histidine kinase [K07778; EC 2.7.13.3]
  CSW63_09060: DNA-binding response regulator [K07693]
  CSW63_18990: Flp family type IVb pilin [K02651]
  CSW63_06700: Flp family type IVb pilin [K02651]
  cpaB (CSW63_06710): Flp pilus assembly protein CpaB [K02279]
  CSW63_05135: hypothetical protein [K02280]
  CSW63_06715: type II and III secretion system protein family protein [K02280]
  CSW63_06725: pilus assembly protein CpaE [K02282]
  CSW63_05140: CpaF family protein [K02283; EC 7.4.2.8]
  CSW63_06735: type II secretion system F family protein [K12510]
  CSW63_05155: hypothetical protein [K12511]
  CSW63_06740: type II secretion system F family protein [K12511]
  CSW63_01675: [protein-PII] uridylyltransferase [K00990; EC 2.7.7.59]
  CSW63_12910: P-II family nitrogen regulator [K04751]
  CSW63_12075: nitrogen regulation protein NR(II) [K07708; EC 2.7.13.3]
  CSW63_12080: response regulator [K07712]
  glnA (CSW63_12915): type I glutamate--ammonia ligase [K01915; EC 6.3.1.2]
  CSW63_05825: glutamine synthetase [K01915; EC 6.3.1.2]
  CSW63_05865: glutamine synthetase [K01915; EC 6.3.1.2]
  CSW63_12085: PAS domain-containing sensor histidine kinase [K13598; EC 2.7.13.3]
  CSW63_12090: sigma-54-dependent Fis family transcriptional regulator [K13599]
  CSW63_21235: acetyl-CoA C-acyltransferase [K00626; EC 2.3.1.9]
  CSW63_02770: acetyl-CoA C-acyltransferase [K00626; EC 2.3.1.9]
  CSW63_18710: acetyl-CoA C-acyltransferase [K00626; EC 2.3.1.9]
  CSW63_12905: acetyl-CoA acetyltransferase [K00626; EC 2.3.1.9]
  CSW63_02210: acetyl-CoA C-acetyltransferase [K00626; EC 2.3.1.9]
  CSW63_05965: thiolase domain-containing protein [K00626; EC 2.3.1.9]
  CSW63_11070: acetyl-CoA C-acyltransferase [K00626; EC 2.3.1.9]
  CSW63_04570: acetyl-CoA C-acetyltransferase [K00626; EC 2.3.1.9]
  CSW63_13175: acetyl-CoA acetyltransferase [K00626; EC 2.3.1.9]
  CSW63_19215: acetyl-CoA C-acyltransferase [K00626; EC 2.3.1.9]
  CSW63_04930: sensor histidine kinase [K10125; EC 2.7.13.3]
  CSW63_04925: sigma-54-dependent Fis family transcriptional regulator [K10126]
  CSW63_04935: dicarboxylate/amino acid:cation symporter [K11103]
  rpoN (CSW63_22350): RNA polymerase sigma-54 factor [K03092]
  CSW63_02700: protein-glutamate O-methyltransferase CheR [K00575; EC 2.1.1.80]
  CSW63_03460: protein-glutamate O-methyltransferase CheR [K00575; EC 2.1.1.80]
  CSW63_11570: protein-glutamate O-methyltransferase CheR [K00575; EC 2.1.1.80]
  CSW63_08890: chemotaxis protein CheR [K00575; EC 2.1.1.80]
  CSW63_21775: chemotaxis protein CheR [K00575; EC 2.1.1.80]
  CSW63_02760: methyl-accepting chemotaxis protein [K03406]
  CSW63_07160: methyl-accepting chemotaxis protein [K03406]
  CSW63_07180: methyl-accepting chemotaxis protein [K03406]
  CSW63_03325: methyl-accepting chemotaxis protein [K03406]
  CSW63_03425: globin-coupled sensor protein [K03406]
  CSW63_03435: HAMP domain-containing protein [K03406]
  CSW63_16335: methyl-accepting chemotaxis protein [K03406]
  CSW63_16540: PAS domain S-box protein [K03406]
  CSW63_16600: globin-coupled sensor protein [K03406]
  CSW63_20830: HAMP domain-containing protein [K03406]
  CSW63_21075: methyl-accepting chemotaxis protein [K03406]
  CSW63_04540: methyl-accepting chemotaxis protein [K03406]
  CSW63_08900: methyl-accepting chemotaxis protein [K03406]
  CSW63_08905: HAMP domain-containing protein [K03406]
  CSW63_13350: methyl-accepting chemotaxis protein [K03406]
  CSW63_21765: methyl-accepting chemotaxis protein [K03406]
  CSW63_18260: globin-coupled sensor protein [K03406]
  CSW63_18820: methyl-accepting chemotaxis protein [K03406]
  CSW63_01915: methyl-accepting chemotaxis protein [K03406]
  CSW63_06495: methyl-accepting chemotaxis protein [K03406]
  CSW63_15080: methyl-accepting chemotaxis protein [K03406]
  CSW63_06315: purine-binding chemotaxis protein CheW [K03408]
  CSW63_19305: purine-binding chemotaxis protein CheW [K03408]
  CSW63_03455: chemotaxis protein CheW [K03408]
  CSW63_16535: purine-binding chemotaxis protein CheW [K03408]
  CSW63_08895: chemotaxis protein CheW [K03408]
  CSW63_21760: chemotaxis protein CheW [K03408]
  CSW63_21770: chemotaxis protein CheW [K03408]
  CSW63_08910: chemotaxis protein CheW [K03408]
  CSW63_03450: chemotaxis protein CheA [K03407; EC 2.7.13.3]
  CSW63_08915: chemotaxis protein CheA [K03407; EC 2.7.13.3]
  CSW63_21755: chemotaxis protein CheA [K03407; EC 2.7.13.3]
  CSW63_02705: response regulator [K03413]
  CSW63_03445: response regulator [K03413]
  CSW63_03470: response regulator [K03413]
  CSW63_21750: response regulator [K03413]
  CSW63_08920: response regulator [K03413]
  CSW63_16160: response regulator [K03413]
  CSW63_13940: response regulator [K03413]
  CSW63_03465: chemotaxis response regulator protein-glutamate methylesterase [K03412; EC 3.1.1.61, 3.5.1.44]
  CSW63_11565: chemotaxis protein CheB [K03412; EC 3.1.1.61, 3.5.1.44]
  CSW63_08885: chemotaxis response regulator protein-glutamate methylesterase [K03412; EC 3.1.1.61, 3.5.1.44]
  CSW63_21780: chemotaxis response regulator protein-glutamate methylesterase [K03412; EC 3.1.1.61, 3.5.1.44]
  CSW63_08340: PAS domain-containing protein [K07716; EC 2.7.13.3]
  CSW63_08440: PleD family two-component system response regulator [K02488; EC 2.7.7.65]
  CSW63_17265: sensor histidine kinase [K11357; EC 2.7.13.3]
  CSW63_08435: response regulator [K11443]
  CSW63_17180: response regulator [K13587; EC 2.7.13.3]
  CSW63_02710: histidine phosphotransferase [K13588]
  CSW63_06265: DNA-binding response regulator [K13584]
  CSW63_19510: response regulator [K13589]
  CSW63_01180: PAS domain S-box protein [K14986; EC 2.7.13.3]
  CSW63_19340: PAS domain-containing sensor histidine kinase [K14986; EC 2.7.13.3]
  CSW63_01195: DNA-binding response regulator [K14987]
  CSW63_19345: response regulator [K14987]
  CSW63_15125: response regulator [K14987]
  CSW63_01175: DNA-binding response regulator [K14987]
  CSW63_19355: transcriptional regulator [K15861]
  CSW63_18625: sigma-54-dependent Fis family transcriptional regulator [K10943]
  CSW63_21180: glutaminase [K01425; EC 3.5.1.2]
  CSW63_21320: sensor histidine kinase [K15011; EC 2.7.13.3]
  CSW63_21325: DNA-binding response regulator [K15012]
  petA (CSW63_04390): ubiquinol-cytochrome c reductase iron-sulfur subunit [K00411; EC 7.1.1.8]
  CSW63_04400: cytochrome c1 [K00413]
  CSW63_04395: cytochrome b/b6 [K00410]
  CSW63_11540: cytochrome c family protein [K08738]
  CSW63_09350: cytochrome c family protein [K08738]
  CSW63_06765: cytochrome c family protein [K08738]
  ccoN (CSW63_13340): cytochrome-c oxidase, cbb3-type subunit I [K00404; EC 7.1.1.9]
  ccoO (CSW63_13335): cytochrome-c oxidase, cbb3-type subunit II [K00405]
  CSW63_13330: CcoQ/FixQ family Cbb3-type cytochrome c oxidase assembly chaperone [K00407]
  ccoP (CSW63_13325): cytochrome-c oxidase, cbb3-type subunit III [K00406]
  CSW63_19320: cytochrome bd-I ubiquinol oxidase subunit CydA [K00425; EC 7.1.1.7]
  cydB (CSW63_19315): cytochrome d ubiquinol oxidase subunit II [K00426; EC 7.1.1.7]
  cydX (CSW63_19310): cytochrome bd-I oxidase subunit CydX [K00424; EC 7.1.1.7]
  CSW63_14180: hypothetical protein [K12340]
  CSW63_14910: channel protein TolC [K12340]
  CSW63_17510: hypothetical protein [K12340]
  CSW63_16860: low molecular weight phosphotyrosine protein phosphatase [K25307; EC 3.1.3.48]
  CSW63_16020: glycosyl hydrolase [K01179; EC 3.2.1.4]
  CSW63_03935: FecR family protein [K07165]
  CSW63_03990: DUF4880 domain-containing protein [K07165]
  CSW63_13400: DUF4880 domain-containing protein [K07165]
  CSW63_13435: FecR family protein [K07165]
  CSW63_13615: DUF4880 domain-containing protein [K07165]
  CSW63_17890: DUF4880 domain-containing protein [K07165]
  CSW63_20350: DUF4880 domain-containing protein [K07165]
  CSW63_19425: DUF4880 domain-containing protein [K07165]
  CSW63_14560: FecR family protein [K07165]
  CSW63_00130: DUF4880 domain-containing protein [K07165]
  CSW63_17675: DUF4880 domain-containing protein [K07165]
  CSW63_08815: FecR family protein [K07165]
  CSW63_07330: response regulator [K20974; EC 2.7.13.3]
  CSW63_16495: response regulator [K20974; EC 2.7.13.3]
  CSW63_18255: PAS domain S-box protein [K20974; EC 2.7.13.3]
  CSW63_22410: response regulator [K20974; EC 2.7.13.3]
  CSW63_22475: response regulator [K20974; EC 2.7.13.3]
  CSW63_05600: response regulator [K20974; EC 2.7.13.3]
  CSW63_05730: response regulator [K20974; EC 2.7.13.3]
  CSW63_06015: response regulator [K20974; EC 2.7.13.3]
  CSW63_19540: response regulator [K20974; EC 2.7.13.3]
  CSW63_19830: response regulator [K20974; EC 2.7.13.3]

Compounds on the reference map, across all species:
Oxygen; Orthophosphate; L-Glutamate; D-Glucose; Manganese; Oxaloacetate; Zinc cation; Succinate; L-Aspartate; L-Glutamine; Copper; Nitrite; D-Glucose 6-phosphate; Fumarate; (S)-Malate; Citrate; Acetoacetate; CO; Potassium cation; Nitrate; Hydrogen; Nickel; Magnesium cation; Ubiquinone; Nitric oxide; L-Noradrenaline; Nitrogen; L-Adrenaline; Menaquinone; L-Fucose; Trimethylamine N-oxide; Bacitracin; Tetrathionate; (3R)-3-Hydroxydodecanoyl-[acyl-carrier protein]; 2-Demethylmenaquinone; Fe-enterobactin; Vancomycin; Lead; Polymyxin B; N-(3-(S)-Hydroxybutyryl)homoserine lactone; 3-Hydroxy-palmitic acid methyl ester; Ramoplanin A2; Colistin sulfate; Fe3+; AI-2; 3',5'-Cyclic diGMP; CAI-1; 12-Methyltetradecanoic acid; cis-11-Methyl-2-dodecenoic acid; AIP-1; CSP; AIP-2; AIP-3; AIP-4; AgrD1 peptide

Name of this pathway: Two-component system - Caulobacter sp. FWC26
KEGG pathway cauf02020
Class: Environmental Information Processing > Signal transduction

Two-component signal transduction systems enable bacteria to sense, respond, and adapt to changes in their environment or in their intracellular state. Each two-component system consists of a sensor protein-histidine kinase (HK) and a response regulator (RR). In the prototypical two-component pathway, the sensor HK phosphorylates its own conserved His residue in response to a signal(s) in the environment. Subsequently, the phosphoryl group of HK is transferred onto a specific Asp residue on the RR. The activated RR can then effect changes in cellular physiology, often by regulating gene expression. Two-component pathways thus often enable cells to sense and respond to stimuli by inducing changes in transcription.

Related pathways:
  Oxidative phosphorylation; Peptidoglycan biosynthesis; Nitrogen metabolism; Bacterial chemotaxis; Flagellar assembly; Bacterial secretion system; Cell cycle - Caulobacter
